One subsystem of 374_genome (pavan-kumar-s/community_modelling), a genome-scale metabolic model of an organism or community that the file does not name: 3 reactions and 1 gene.

1. L-Leucine:2-oxoglutarate aminotransferase, EC 2.6.1.6, 2.6.1.42
   2-Oxoglutarate + L-Leucine <-> L-Glutamate + 4MOP  (cytosol)
   Genes: NODE_4_113640_112609

2. L-Valine:2-oxoglutarate aminotransferase, EC 2.6.1.6, 2.6.1.42
   2-Oxoglutarate + L-Valine <-> L-Glutamate + 3-Methyl-2-oxobutanoate  (cytosol)
   Genes: NODE_4_113640_112609

3. L-Isoleucine:2-oxoglutarate aminotransferase, EC 2.6.1.6, 2.6.1.42
   2-Oxoglutarate + L-Isoleucine <-> L-Glutamate + 3MOP  (cytosol)
   Genes: NODE_4_113640_112609

Subsystem: L-isoleucine biosynthesis III